ubiquinol-8 biosynthesis (prokaryotic) in an organism that the file does not name
Subsystem of halo_metacycmodel_100 (Halo-GEM), a genome-scale metabolic model of an organism that the file does not name. It holds 7 reactions and 6 genes.

- 3-octaprenyl-4-hydroxybenzoate + H+ -> 2-octaprenylphenol + CO2 in the system. 3-octaprenyl-4-hydroxybenzoate decarboxylase (EC 4.1.1.98), encoded by TD01GL000543.
- 2-octaprenylphenol + NADPH + oxygen + H+ -> 3-(all-trans-octaprenyl)benzene-1,2-diol + NADP+ + H2O in the system. 2-octaprenylphenol 6-hydroxylase;2-octaprenylphenol hydroxylase (EC 1.14.13.240), encoded by TD01GL000027.
- 3-(all-trans-octaprenyl)benzene-1,2-diol + S-Adenosyl-L-methionine -> 2-methoxy-6-(all-trans-octaprenyl)phenol + S-adenosyl-L-homocysteine + H+ in the system. 2-octaprenyl-6-hydroxyphenol methylase (EC 2.1.1.222), encoded by TD01GL001869.
- 2-methoxy-6-(all-trans-octaprenyl)phenol + NADPH + oxygen + H+ -> NADP+ + 2-methoxy-6-all trans-octaprenyl-1,4-benzoquinol + H2O in the system. 2-methoxy-6-(all-trans-octaprenyl)phenol 4-hydroxylase;2-octaprenyl-6-methoxyphenol hydroxylase, encoded by TD01GL000026.
- 2-methoxy-6-all trans-octaprenyl-1,4-benzoquinol + S-Adenosyl-L-methionine -> S-adenosyl-L-homocysteine + 6-methoxy-3-methyl-2-all-trans-octaprenyl-1,4-benzoquinol + H+ in the system. 2-octaprenyl-6-methoxy-1,4-benzoquinone methylase (EC 2.1.1.201), encoded by TD01GL003113.
- A(H2) + 6-methoxy-3-methyl-2-all-trans-octaprenyl-1,4-benzoquinol + oxygen -> an oxidized electron carrier + 3-demethylubiquinol-8 + H2O in the system. 2-octaprenyl-3-methyl-6-methoxy-1,4-benzoquinol hydroxylase;5-demethoxyubiquinol-8 5-hydroxylase (EC 1.14.99.60), encoded by TD01GL000706.
- 3-demethylubiquinol-8 + S-Adenosyl-L-methionine -> S-adenosyl-L-homocysteine + ubiquinol-8 + H+ in the system. 3-demethylubiquinone-8 3-O-methyltransferase (EC 2.1.1.64), encoded by TD01GL001869.

Genes: TD01GL001869, TD01GL000543, TD01GL000027, TD01GL003113, TD01GL000026, TD01GL000706